Cholesterol metabolism in Staphylococcus aureus subsp aureus MN8
Subsystem of AGORA2 Staphylococcus aureus subsp aureus MN8, a genome-scale metabolic model of Staphylococcus aureus subsp aureus MN8, version 2.01. It holds 6 reactions and 5 genes.

1. Dimethylallyltranstransferase, EC 2.5.1.1
   Dimethylallyl diphosphate + Isopentenyl diphosphate -> Geranyl diphosphate + Diphosphate  (cytosol)
   Genes: unknown gene and HMPREF0769_RS11475 and unknown genes

2. Geranyltranstransferase, EC 2.5.1.10
   Geranyl diphosphate + Isopentenyl diphosphate -> Farnesyl diphosphate + Diphosphate  (cytosol)
   Genes: unknown gene and HMPREF0769_RS11475 and unknown genes

3. farnesyl-diphosphate:farnesyl-diphosphate farnesyltransferase (4,4-diapophytoene forming)
   2 Farnesyl diphosphate -> Dehydrosqualene + 2 Diphosphate  (cytosol)
   Genes: HMPREF0769_RS05430

4. Farnesyltranstransferase, EC 2.5.1.29
   Farnesyl diphosphate + Isopentenyl diphosphate -> 2-trans,6-trans,10-trans-geranylgeranyl diphosphate(3-) + Diphosphate  (cytosol)
   Genes: HMPREF0769_RS12090 or HMPREF0769_RS12080

5. Farnesyltranstransferase (Trans, Trans, Cis-Geranylgeranyl Diphosphate-Generating), EC 2.5.1.-
   Farnesyl diphosphate + Isopentenyl diphosphate -> Diphosphate + trans,trans,cis-Geranylgeranyl diphosphate  (cytosol)
   Genes: HMPREF0769_RS13315

6. (R)-Mevalonate:NADP+ Oxidoreductase (Coa Acylating), EC 1.1.1.34
   CoA + (R)-mevalonate + 2 NADP+ <-> 2 H+ + Hydroxymethylglutaryl-CoA + 2 NADPH  (cytosol)

Genes: HMPREF0769_RS11475, HMPREF0769_RS05430, HMPREF0769_RS12090, HMPREF0769_RS12080, HMPREF0769_RS13315